A KEGG organism pathway
Organism: Acidovorax sp. JMULE5 (Prokaryotes > Bacteria > Betaproteobacteria > Acidovorax)
Derived from the reference map by orthology, which does not show that the pathway is active here.
Only part of this genome's gene assignments is listed here.

## Reaction sequence 1 (genes listed for only part of it)
(1) Pimeloyl-[acyl-carrier protein] => 8-Amino-7-oxononanoate. Pimeloyl-[acyl-carrier protein] + L-Alanine <=> 8-Amino-7-oxononanoate + Acyl-carrier protein + CO2 (R10124, EC 2.3.1.47). Catalysed by 8-amino-7-oxononanoate synthase: bioF (EXV95_22965).
(2) New starting compound: Pimeloyl-CoA => 8-Amino-7-oxononanoate. Pimeloyl-CoA + L-Alanine <=> 8-Amino-7-oxononanoate + CoA + CO2 (R03210, EC 2.3.1.47). Catalysed by 8-amino-7-oxononanoate synthase: bioF.
(3) 8-Amino-7-oxononanoate => 7,8-Diaminononanoate. Reaction R03231.
(4) 7,8-Diaminononanoate => Dethiobiotin. ATP + 7,8-Diaminononanoate + CO2 <=> ADP + Orthophosphate + Dethiobiotin (R03182, EC 6.3.3.3). Catalysed by dethiobiotin synthetase: bioD (EXV95_22970).
(5) Dethiobiotin => Biotin. Dethiobiotin + Sulfur donor + 2 S-Adenosyl-L-methionine + 2 e- + 2 H+ <=> Biotin + 2 L-Methionine + 2 5'-Deoxyadenosine (R01078, EC 2.8.1.6). Catalysed by biotin synthase: bioB (EXV95_04840).

## Reaction sequence 2 (genes listed for only part of it)
(1) Malonyl-[acyl-carrier protein] => Malonyl-[acp] methyl ester. Reaction R09543.
(2) Malonyl-[acp] methyl ester => 3-Ketoglutaryl-[acp] methyl ester. Malonyl-[acp] methyl ester + Malonyl-[acyl-carrier protein] <=> 3-Ketoglutaryl-[acp] methyl ester + CO2 + Acyl-carrier protein (R10115, EC 2.3.1.179). Catalysed by 3-oxoacyl-[acyl-carrier-protein] synthase II: fabF (EXV95_09620), fabF (EXV95_12540).
(3) 3-Ketoglutaryl-[acp] methyl ester => 3-Hydroxyglutaryl-[acp] methyl ester. 3-Ketoglutaryl-[acp] methyl ester + NADPH + H+ <=> 3-Hydroxyglutaryl-[acp] methyl ester + NADP+ (R10116, EC 1.1.1.100). Catalysed by 3-oxoacyl-[acyl-carrier protein] reductase: fabG (EXV95_09630).
(4) 3-Hydroxyglutaryl-[acp] methyl ester => Enoylglutaryl-[acp] methyl ester. 3-Hydroxyglutaryl-[acp] methyl ester <=> Enoylglutaryl-[acp] methyl ester + H2O (R10117, EC 4.2.1.59). Catalysed by 3-hydroxyacyl-[acyl-carrier-protein] dehydratase: fabZ (EXV95_07760).
(5) Enoylglutaryl-[acp] methyl ester => Glutaryl-[acp] methyl ester. Enoylglutaryl-[acp] methyl ester + NADPH + H+ <=> Glutaryl-[acp] methyl ester + NADP+ (R10118, EC 1.3.1.10). Catalysed by enoyl-[acyl-carrier protein] reductase I: fabI (EXV95_02065).
(6) Glutaryl-[acp] methyl ester => 3-Ketopimeloyl-[acp] methyl ester. Glutaryl-[acp] methyl ester + Malonyl-[acyl-carrier protein] <=> 3-Ketopimeloyl-[acp] methyl ester + CO2 + Acyl-carrier protein (R10119, EC 2.3.1.179). Catalysed by 3-oxoacyl-[acyl-carrier-protein] synthase II: fabF.
(7) 3-Ketopimeloyl-[acp] methyl ester => 3-Hydroxypimeloyl-[acp] methyl ester. 3-Ketopimeloyl-[acp] methyl ester + NADPH + H+ <=> 3-Hydroxypimeloyl-[acp] methyl ester + NADP+ (R10120, EC 1.1.1.100). Catalysed by 3-oxoacyl-[acyl-carrier protein] reductase: fabG.
(8) 3-Hydroxypimeloyl-[acp] methyl ester => Enoylpimeloyl-[acp] methyl ester. 3-Hydroxypimeloyl-[acp] methyl ester <=> Enoylpimeloyl-[acp] methyl ester + H2O (R10121, EC 4.2.1.59). Catalysed by 3-hydroxyacyl-[acyl-carrier-protein] dehydratase: fabZ.
(9) Enoylpimeloyl-[acp] methyl ester => Pimeloyl-[acyl-carrier protein] methyl ester. Enoylpimeloyl-[acp] methyl ester + NADPH + H+ <=> Pimeloyl-[acyl-carrier protein] methyl ester + NADP+ (R10122, EC 1.3.1.10). Catalysed by enoyl-[acyl-carrier protein] reductase I: fabI.
(10) Pimeloyl-[acyl-carrier protein] methyl ester => Pimeloyl-[acyl-carrier protein]. Reaction R09725.

## Further reactions
* 8-Amino-7-(carboxyamino)nonanoate => Dethiobiotin. 8-Amino-7-(carboxyamino)nonanoate + ATP <=> Dethiobiotin + ADP + Orthophosphate (R12934, EC 6.3.3.3). Catalysed by dethiobiotin synthetase: bioD.

Name of this pathway: Biotin metabolism - Acidovorax sp. JMULE5
KEGG pathway aciv00780
Class: Metabolism > Metabolism of cofactors and vitamins

## Modules complete in this genome
* Biotin biosynthesis, pimeloyl-ACP/CoA => biotin (M00123)
